Exopolysaccharide biosynthesis - Yersinia pseudotuberculosis 1
KEGG pathway ypc00543
Organism: Yersinia pseudotuberculosis 1 (Prokaryotes > Bacteria > Enterobacteria > Yersinia)
The steps and any description are KEGG's general ones. This genome's genes are matched to them by orthology.
Class: Metabolism > Glycan biosynthesis and metabolism

Extracellular polysaccharides or exopolysaccharides (EPS) are diverse macromolecules synthesized by microorganisms and secreted into the surrounding environment. Major parts of biofilms for bacterial communities are formed by exopolysaccharides, such as colonic acid, alginate, Psl polysaccharide, poly-N-acetyl-glucosamine and vibrio polysaccharide. Other examples of EPSs include amylovoran and stewartan in plant-pathogenic bacteria, as well as industrially used xanthan.

## Genes
- wecA (BZ23_3791): undecaprenyl-phosphate alpha-N-acetylglucosaminyl 1-phosphatetransferase [K02851; EC 2.7.8.33, 2.7.8.35]
- BZ23_3802: glycosyltransferase, WecB/TagA/CpsF family protein [K02852; EC 2.4.1.180]
- BZ23_3800: 4-alpha-L-fucosyltransferase glycosyl transferase group 56 family protein [K12582; EC 2.4.1.325]
- pgaC (BZ23_1505): poly-beta-1,6 N-acetyl-D-glucosamine synthase [K11936; EC 2.4.1.-]
- pgaD (BZ23_1506): poly-beta-1,6-N-acetyl-D-glucosamine biosynthesis protein PgaD [K11937]
- cysE (BZ23_3681): serine O-acetyltransferase [K00640; EC 2.3.1.30]
